Cardiolipin Biosynthesis CL(20:3(11Z,14Z,17Z)/18:2(9Z,12Z)/20:2(11Z,14Z)/18:4(6Z,9Z,12Z,15Z)) (SMP0242761)

Organism: Homo sapiens
Category: Metabolite Pathway / Metabolic

Description:
Cardiolipin (CL) is an important component of the inner mitochondrial membrane where it constitutes about 20% of the total lipid composition. It is essential for the optimal function of numerous enzymes that are involved in mitochondrial energy metabolism (Wikipedia). Cardiolipin biosynthesis occurs mainly in the mitochondria, but there also exists an alternative synthesis route for CDP-diacylglycerol that takes place in the endoplasmic reticulum. This second route may supplement this pathway. All membrane-localized enzymes are coloured dark green in the image. First, dihydroxyacetone phosphate (or glycerone phosphate) from glycolysis is used by the cytosolic enzyme glycerol-3-phosphate dehydrogenase [NAD(+)] to synthesize sn-glycerol 3-phosphate. Second, the mitochondrial outer membrane enzyme glycerol-3-phosphate acyltransferase esterifies an acyl-group to the sn-1 position of sn-glycerol 3-phosphate to form 1-acyl-sn-glycerol 3-phosphate (lysophosphatidic acid or LPA). Third, the enzyme 1-acyl-sn-glycerol-3-phosphate acyltransferase converts LPA into phosphatidic acid (PA or 1,2-diacyl-sn-glycerol 3-phosphate) by esterifying an acyl-group to the sn-2 position of the glycerol backbone. PA is then transferred to the inner mitochondrial membrane to continue cardiolipin synthesis. Fourth, magnesium-dependent phosphatidate cytidylyltransferase catalyzes the conversion of PA into CDP-diacylglycerol. Fifth, CDP-diacylglycerol--glycerol-3-phosphate 3-phosphatidyltransferase synthesizes phosphatidylglycerophosphate (PGP). Sixth, phosphatidylglycerophosphatase and protein-tyrosine phosphatase dephosphorylates PGP to form phosphatidylglycerol (PG). Last, cardiolipin synthase catalyzes the synthesis of cardiolipin by transferring a phosphatidyl group from a second CDP-diacylglycerol to PG. It requires a divalent metal cation cofactor.

Reactions among these elements:
1. Dihydroxyacetone phosphate + NADH => Glycerol 3-phosphate + NAD; catalyst: Glycerol-3-phosphate dehydrogenase [NAD(+)], cytoplasmic (GPD1)

Proteins:
Glycerol-3-phosphate dehydrogenase [NAD(+)], cytoplasmic (GPD1, P21695); 1-Acyl-sn-glycerol-3-phosphate acyltransferase epsilon (AGPAT5, Q9NUQ2); Phosphatidate cytidylyltransferase 2 (CDS2, O95674); CDP-diacylglycerol--glycerol-3-phosphate 3-phosphatidyltransferase, mitochondrial (PGS1, Q32NB8); Phosphatidylglycerophosphatase and protein-tyrosine phosphatase 1 (PTPMT1, Q8WUK0); Cardiolipin synthase (CRLS1, Q9UJA2); Glycerol-3-phosphate acyltransferase

Genes in the diagram:
GPAM

Metabolites:
Coenzyme A; Cytidine monophosphate; Cytidine triphosphate; Dihydroxyacetone phosphate; Eicosatrienoyl-CoA; Glycerol 3-phosphate; Hydrogen Ion; Linoleoyl-CoA; NAD; NADH; PG(16:0/16:0); Phosphate; Pyrophosphate; Water

References:
PMID 16678169, PMID 21173190, PMID 22409430, PMID 18238778, PMID 24549054, PMID 7772607, PMID 14702039, PMID 17974005